iCN718 strain model 470.3348: Sulfur metabolism
Organism: Acinetobacter baumannii strain 470.3348
6 reactions and 6 genes.

reaction | equation | compartment | EC | gene rule | PMID
SADT: Sulfate adenylyltransferase | ATP C10H12N5O13P3 + H+ + Sulfate => Adenosine 5'-phosphosulfate + Diphosphate | cytosol | 2.7.7.4 | ABAYE2790 and ABAYE2791 | -
ADSK: Adenylyl-sulfate kinase | Adenosine 5'-phosphosulfate + ATP C10H12N5O13P3 => ADP C10H12N5O10P2 + H+ + 3'-Phosphoadenylyl sulfate | cytosol | 2.7.1.25 | ABAYE2790 | -
PAPSR: Phosphoadenylyl-sulfate reductase (thioredoxin) | 3'-Phosphoadenylyl sulfate + Reduced thioredoxin => 2 H+ + Adenosine 3',5'-bisphosphate + Sulfite + Oxidized thioredoxin | cytosol | 1.8.4.8 | ABAYE0709 | -
BPNT: 3',5'-bisphosphate nucleotidase | H2O + Adenosine 3',5'-bisphosphate => AMP C10H12N5O7P + Phosphate | cytosol | 3.1.3.7, 3.1.3.97 | ABAYE2037 | -
SULR: Sulfite reductase (NADPH2) | 5 H+ + 3 NADPH + Sulfite => 3 H2O + Hydrogen sulfide + 3 NADP+ | cytosol | 1.8.1.2 | ABAYE0634 or ABAYE0682 | -
SULRSI | 3 H2O + 3 NADP+ + Selenite => 4 H+ + 3 NADPH + Selenate | cytosol | - | ABAYE0634 | -